model (KeitaS/drug): Purine and Pyrimidine Biosynthesis
Organism: Escherichia coli str. K-12 substr. MG1655
25 reactions and 22 genes.

1. phosphoribosylaminoimidazole carboxylase (mutase rxn) (AIRC3), EC 5.4.99.18
   5-amino-1-(5-phospho-D-ribosyl)imidazole-4-carboxylate ⇌ 5-phosphoribosyl-5-carboxyaminoimidazole  (cytoplasm)
   Genes: purE

2. aspartate carbamoyltransferase (ASPCT), EC 2.1.3.2
   Carbamoyl phosphate + L-Aspartate → H+ + Phosphate + N-Carbamoyl-L-aspartate  (cytoplasm)
   Genes: (pyrI and pyrB) or pyrB

3. dihydroorotase (DHORTS), EC 3.5.2.3
   H2O + (S)-Dihydroorotate ⇌ N-Carbamoyl-L-aspartate + H+  (cytoplasm)
   Genes: pyrC

4. CTP synthase (glutamine) (CTPS2), EC 6.3.4.2
   UTP + H2O + L-Glutamine + ATP → CTP + Phosphate + 2 H+ + ADP + L-Glutamate  (cytoplasm)
   Genes: pyrG

5. dihydoorotic acid dehydrogenase (quinone8) (DHORD2)
   Ubiquinone-8 + (S)-Dihydroorotate → Ubiquinol-8 + Orotate  (cytoplasm)
   Genes: pyrD

6. orotate phosphoribosyltransferase (ORPT), EC 2.4.2.10
   Diphosphate + Orotidine 5'-phosphate ⇌ Orotate + 5-Phospho-alpha-D-ribose 1-diphosphate  (cytoplasm)
   Genes: pyrE

7. glutamine phosphoribosyldiphosphate amidotransferase (GLUPRT), EC 2.4.2.14
   H2O + 5-Phospho-alpha-D-ribose 1-diphosphate + L-Glutamine → Diphosphate + L-Glutamate + 5-Phospho-beta-D-ribosylamine  (cytoplasm)
   Genes: purF

8. phosphoribosylglycinamide synthase (PRAGSr), EC 6.3.4.13
   5-Phospho-beta-D-ribosylamine + Glycine + ATP ⇌ Phosphate + ADP + H+ + N1-(5-Phospho-D-ribosyl)glycinamide  (cytoplasm)
   Genes: purD

9. phosphoribosylglycinamide formyltransferase (GARFT), EC 2.1.2.2
   N1-(5-Phospho-D-ribosyl)glycinamide + 10-Formyltetrahydrofolate ⇌ 5,6,7,8-Tetrahydrofolate + N2-Formyl-N1-(5-phospho-D-ribosyl)glycinamide + H+  (cytoplasm)
   Genes: purN

10. phosphoribosylformylglycinamidine synthase (PRFGS), EC 6.3.5.3
   H2O + L-Glutamine + ATP + N2-Formyl-N1-(5-phospho-D-ribosyl)glycinamide → H+ + Phosphate + 2-(Formamido)-N1-(5-phospho-D-ribosyl)acetamidine + ADP + L-Glutamate  (cytoplasm)
   Genes: purL

11. phosphoribosylaminoimidazole synthase (PRAIS), EC 6.3.3.1
   2-(Formamido)-N1-(5-phospho-D-ribosyl)acetamidine + ATP → Phosphate + 5-amino-1-(5-phospho-D-ribosyl)imidazole + ADP + 2 H+  (cytoplasm)
   Genes: purM

12. phosphoribosylaminoimidazole carboxylase (AIRC2), EC 6.3.4.18
   Bicarbonate + 5-amino-1-(5-phospho-D-ribosyl)imidazole + ATP → H+ + ADP + 5-phosphoribosyl-5-carboxyaminoimidazole + Phosphate  (cytoplasm)
   Genes: purK

13. phosphoribosylaminoimidazolecarboxamide formyltransferase (AICART), EC 2.1.2.3
   10-Formyltetrahydrofolate + 5-Amino-1-(5-Phospho-D-ribosyl)imidazole-4-carboxamide ⇌ 5-Formamido-1-(5-phospho-D-ribosyl)imidazole-4-carboxamide + 5,6,7,8-Tetrahydrofolate  (cytoplasm)
   Genes: purH

14. IMP cyclohydrolase (IMPC), EC 2.1.2.3, 3.5.4.10
   IMP + H2O ⇌ 5-Formamido-1-(5-phospho-D-ribosyl)imidazole-4-carboxamide  (cytoplasm)
   Genes: purH

15. GAR transformylase-T (GART), EC 2.1.2, 2.1.2.-
   Formate + N1-(5-Phospho-D-ribosyl)glycinamide + ATP → ADP + N2-Formyl-N1-(5-phospho-D-ribosyl)glycinamide + H+ + Phosphate  (cytoplasm)
   Genes: purT

16. dihydroorotic acid (menaquinone-8) (DHORD5)
   Menaquinone 8 + (S)-Dihydroorotate → Menaquinol 8 + Orotate  (cytoplasm)
   Genes: pyrD

17. orotidine-5'-phosphate decarboxylase (OMPDC), EC 4.1.1.23
   H+ + Orotidine 5'-phosphate → CO2 + UMP  (cytoplasm)
   Genes: pyrF

18. phosphoribosylaminoimidazolesuccinocarboxamide synthase (PRASCSi), EC 6.3.2.6
   L-Aspartate + 5-amino-1-(5-phospho-D-ribosyl)imidazole-4-carboxylate + ATP → Phosphate + (S)-2-[5-Amino-1-(5-phospho-D-ribosyl)imidazole-4-carboxamido]succinate + ADP + H+  (cytoplasm)
   Genes: purC

19. adenylosuccinate lyase (ADSL2r), EC 4.3.2.2
   (S)-2-[5-Amino-1-(5-phospho-D-ribosyl)imidazole-4-carboxamido]succinate ⇌ 5-Amino-1-(5-Phospho-D-ribosyl)imidazole-4-carboxamide + Fumarate  (cytoplasm)
   Genes: purB

20. adenylsuccinate lyase (ADSL1r), EC 4.3.2.2
   N6-(1,2-Dicarboxyethyl)-AMP ⇌ AMP + Fumarate  (cytoplasm)
   Genes: purB

21. Fumarate dependent DHORD (DHORDfum), EC 1.3.98.1
   (S)-Dihydroorotate + Fumarate → Succinate + Orotate  (cytoplasm)

22. adenylosuccinate synthase (ADSS), EC 6.3.4.4
   L-Aspartate + IMP + GTP → Phosphate + N6-(1,2-Dicarboxyethyl)-AMP + 2 H+ + GDP  (cytoplasm)
   Genes: purA

23. GMP reductase (GMPR), EC 1.7.1.7
   NADPH + GMP + 2 H+ → IMP + Ammonium + NADP+  (cytoplasm)
   Genes: guaC

24. IMP dehydrogenase (IMPD), EC 1.1.1.205
   H2O + NAD+ + IMP → Xanthosine 5'-phosphate + NADH + H+  (cytoplasm)
   Genes: guaB

25. GMP synthase (GMPS2), EC 6.3.5.2
   Xanthosine 5'-phosphate + H2O + L-Glutamine + ATP → AMP + Diphosphate + GMP + L-Glutamate + 2 H+  (cytoplasm)
   Genes: guaA

Genes: purB, purA, purH, purK, purE, pyrI, pyrB, pyrG, pyrD, pyrC, purN, purT, purF, guaC, guaA, guaB, pyrF, pyrE, purD, purM, purC, purL